Path2Models BMID000000140405: Terpenoid backbone biosynthesis
Organism: Rickettsia bellii (strain RML369-C)
5 reactions and 17 genes.
The model assigns no subsystems; reactions are grouped by the KEGG pathway of their KEGG reaction, so a group may be only a fragment of its pathway. Arrows are two-way because the pipeline did not curate directions.

- CoA + acetoacetyl-CoA(4-) ⇌ 2 acetyl-CoA(4-) in the intracellular. Acetyl-CoA:acetyl-CoA C-acetyltransferase (EC 2.3.1.16, 2.3.1.9), encoded by RBE_0139. KEGG R00238.
- Dimethylallyl diphosphate ⇌ Isopentenyl diphosphate in the intracellular. Isopentenyl-diphosphate delta3-delta2-isomerase (EC 5.3.3.2), encoded by RBE_0731 or MetaCyc_GJCY_752_MONOMER. KEGG R01123.
- Farnesyl diphosphate + 8 Isopentenyl diphosphate ⇌ 8 diphosphate(3-) + Undecaprenyl diphosphate in the intracellular. (2E,6E)-farnesyl-diphosphate:isopentenyl-diphosphate cistransferase (adding 8 isopentenyl units) (EC 2.5.1.31), encoded by RBE_0745 or MetaCyc_GJCY_188_MONOMER or MetaCyc_GJCY_429_MONOMER or MetaCyc_GJCY_431_MONOMER or MetaCyc_GJCY_565_MONOMER or MetaCyc_GJCY_567_MONOMER or MetaCyc_GJCY_579_MONOMER or MetaCyc_GJCY_608_MONOMER or MetaCyc_GJCY_609_MONOMER or MetaCyc_GJCY_828_MONOMER or MetaCyc_GJCY_1063_MONOMER or MetaCyc_GJCY_766_MONOMER. KEGG R06447.
- Farnesyl diphosphate + 5 Isopentenyl diphosphate ⇌ 5 diphosphate(3-) + all-trans-Octaprenyl diphosphate in the intracellular. (2E,6E)-farnesyl-diphosphate:isopentenyl-diphosphate farnesyltranstransferase (adding 5 isopentenyl units) (EC 2.5.1.90), encoded by RBE_0717 or MetaCyc_GJCY_738_MONOMER. KEGG R09248.
- H(+) + pyruvate + D-glyceraldehyde 3-phosphate ⇌ CO(2) + 1-deoxy-D-xylulose 5-phosphate(2-) in the intracellular. 1-Deoxy-D-xylulose-5-phosphate pyruvate-lyase (carboxylating) (EC 2.2.1.7), no gene assigned. KEGG R05636.

Genes: RBE_0139, RBE_0731, MetaCyc_GJCY_752_MONOMER, RBE_0745, MetaCyc_GJCY_188_MONOMER, MetaCyc_GJCY_429_MONOMER, MetaCyc_GJCY_431_MONOMER, MetaCyc_GJCY_565_MONOMER, MetaCyc_GJCY_567_MONOMER, MetaCyc_GJCY_579_MONOMER, MetaCyc_GJCY_608_MONOMER, MetaCyc_GJCY_609_MONOMER, MetaCyc_GJCY_828_MONOMER, MetaCyc_GJCY_1063_MONOMER, MetaCyc_GJCY_766_MONOMER, RBE_0717, MetaCyc_GJCY_738_MONOMER